Path2Models BMID000000140969: Novobiocin biosynthesis
Organism: Desulfitobacterium hafniense (strain Y51)
2 reactions and 3 genes.
The model assigns no subsystems; reactions are grouped by the KEGG pathway of their KEGG reaction, so a group may be only a fragment of its pathway. Arrows are two-way because the pipeline did not curate directions.

- 2-oxoglutarate + L-tyrosine zwitterion <-> 3-(4-hydroxyphenyl)pyruvate + L-glutamate in the intracellular. L-tyrosine:2-oxoglutarate aminotransferase (EC 2.6.1.1, 2.6.1.5, 2.6.1.57, 2.6.1.9), encoded by DSY1222 or DSY3912.
- prephenate + NAD(+) <-> NADH(2-) + CO(2) + 3-(4-hydroxyphenyl)pyruvate in the intracellular. Prephenate:NAD+ oxidoreductase(decarboxylating) (EC 1.3.1.12, 1.3.1.43, 1.3.1.52), encoded by DSY2263.

Genes: DSY1222, DSY3912, DSY2263